A KEGG organism pathway
Organism: Pseudochrobactrum sp. XF203 (Prokaryotes > Bacteria > Alphaproteobacteria > Pseudochrobactrum) (part 4 of 7)
Genes are placed on KEGG's reference pathway by orthology. The organism may not use every step.

Reaction sequence 58:
9) L-Homocysteine <=> L-Methionine. 5-Methyltetrahydrofolate + L-Homocysteine <=> Tetrahydrofolate + L-Methionine (R00946, EC 2.1.1.13). Catalysed by 5-methyltetrahydrofolate--homocysteine methyltransferase: metH (LDL70_00855). Alternatively: 5-Methyltetrahydropteroyltri-L-glutamate + L-Homocysteine <=> Tetrahydropteroyltri-L-glutamate + L-Methionine (R04405, EC 2.1.1.14). Catalysed by 5-methyltetrahydropteroyltriglutamate--homocysteine methyltransferase: LDL70_02440, metE (LDL70_08130).

Reaction sequence 59 (genes listed for only part of it):
1) L-Glutamate <=> L-Glutamyl-tRNA(Glu). tRNA(Glu) + L-Glutamate + ATP <=> L-Glutamyl-tRNA(Glu) + Diphosphate + AMP (R05578, EC 6.1.1.17). Catalysed by glutamyl-tRNA synthetase: gltX (LDL70_05645), gltX (LDL70_05785).
2) L-Glutamyl-tRNA(Glu) <=> (S)-4-Amino-5-oxopentanoate. Reaction R04109. No gene is listed for this step.
3) (S)-4-Amino-5-oxopentanoate <=> 5-Aminolevulinate. Reaction R02272. No gene is listed for this step.
4) 5-Aminolevulinate <=> Porphobilinogen. 2 5-Aminolevulinate <=> Porphobilinogen + 2 H2O (R00036, EC 4.2.1.24). Catalysed by porphobilinogen synthase: hemB (LDL70_05055).
5) Porphobilinogen <=> Hydroxymethylbilane. 4 Porphobilinogen + H2O <=> Hydroxymethylbilane + 4 Ammonia (R00084, EC 2.5.1.61). Catalysed by hydroxymethylbilane synthase: hemC (LDL70_14675).
6) Hydroxymethylbilane <=> Uroporphyrinogen III. Hydroxymethylbilane <=> Uroporphyrinogen III + H2O (R03165, EC 4.2.1.75). Catalysed by uroporphyrinogen-III synthase: LDL70_14670.
7) Uroporphyrinogen III <=> Coproporphyrinogen III. Uroporphyrinogen III <=> Coproporphyrinogen III + 4 CO2 (R03197, EC 4.1.1.37). Catalysed by uroporphyrinogen decarboxylase: hemE (LDL70_15070).
8) Coproporphyrinogen III <=> Protoporphyrinogen IX. Coproporphyrinogen III + Oxygen <=> Protoporphyrinogen IX + 2 CO2 + 2 H2O (R03220, EC 1.3.3.3). Catalysed by coproporphyrinogen III oxidase: hemF (LDL70_10625). Alternatively: Coproporphyrinogen III + 2 S-Adenosyl-L-methionine <=> Protoporphyrinogen IX + 2 CO2 + 2 L-Methionine + 2 5'-Deoxyadenosine (R06895, EC 1.3.98.3). Catalysed by oxygen-independent coproporphyrinogen III oxidase: hemN (LDL70_04415).
9) Protoporphyrinogen IX <=> Protoporphyrin. Protoporphyrinogen IX + 3 Acceptor <=> Protoporphyrin + 3 Reduced acceptor (R12605, EC 1.3.99.-). Catalysed by protoporphyrinogen IX oxidase: hemJ (LDL70_15065).
10) Protoporphyrin <=> Heme. Protoporphyrin + Fe2+ <=> Heme + 2 H+ (R00310, EC 4.98.1.1). Catalysed by protoporphyrin/coproporphyrin ferrochelatase: hemH (LDL70_10855), hemH (LDL70_11430).

Reaction sequence 60 (genes listed for only part of it):
1) GTP <=> 2,5-Diamino-6-(5-phospho-D-ribosylamino)pyrimidin-4(3H)-one. GTP + 4 H2O <=> Formate + 2,5-Diamino-6-(5-phospho-D-ribosylamino)pyrimidin-4(3H)-one + 2 Orthophosphate (R00425, EC 3.5.4.25). Catalysed by 3,4-dihydroxy 2-butanone 4-phosphate synthase / GTP cyclohydrolase II: ribB (LDL70_03565).
2) 2,5-Diamino-6-(5-phospho-D-ribosylamino)pyrimidin-4(3H)-one <=> 5-Amino-6-(5'-phosphoribosylamino)uracil. 2,5-Diamino-6-(5-phospho-D-ribosylamino)pyrimidin-4(3H)-one + H2O <=> 5-Amino-6-(5'-phosphoribosylamino)uracil + Ammonia (R03459, EC 3.5.4.26). Catalysed by diaminohydroxyphosphoribosylaminopyrimidine deaminase / 5-amino-6-(5-phosphoribosylamino)uracil reductase: ribD (LDL70_05090).
3) 5-Amino-6-(5'-phosphoribosylamino)uracil <=> 5-Amino-6-(5'-phospho-D-ribitylamino)uracil. 5-Amino-6-(5'-phospho-D-ribitylamino)uracil + NADP+ <=> 5-Amino-6-(5'-phosphoribosylamino)uracil + NADPH + H+ (R03458, EC 1.1.1.193). Catalysed by diaminohydroxyphosphoribosylaminopyrimidine deaminase / 5-amino-6-(5-phosphoribosylamino)uracil reductase: ribD.
4) 5-Amino-6-(5'-phospho-D-ribitylamino)uracil <=> 5-Amino-6-(1-D-ribitylamino)uracil. Reaction R07280. No gene is listed for this step.
5) New starting compound: D-Ribulose 5-phosphate <=> L-3,4-Dihydroxybutan-2-one 4-phosphate. D-Ribulose 5-phosphate <=> L-3,4-Dihydroxybutan-2-one 4-phosphate + Formate (R07281, EC 4.1.99.12). Catalysed by 3,4-dihydroxy 2-butanone 4-phosphate synthase / GTP cyclohydrolase II: ribB.
6) 5-Amino-6-(1-D-ribitylamino)uracil + L-3,4-Dihydroxybutan-2-one 4-phosphate <=> 6,7-Dimethyl-8-(D-ribityl)lumazine. 5-Amino-6-(1-D-ribitylamino)uracil + L-3,4-Dihydroxybutan-2-one 4-phosphate <=> 6,7-Dimethyl-8-(D-ribityl)lumazine + 2 H2O + Orthophosphate (R04457, EC 2.5.1.78). Catalysed by 6,7-dimethyl-8-ribityllumazine synthase: LDL70_03260, LDL70_05100.
7) 6,7-Dimethyl-8-(D-ribityl)lumazine <=> Riboflavin. 2 6,7-Dimethyl-8-(D-ribityl)lumazine <=> Riboflavin + 5-Amino-6-(1-D-ribitylamino)uracil (R00066, EC 2.5.1.9). Catalysed by riboflavin synthase: LDL70_05095.
8) Riboflavin <=> FMN. ATP + Riboflavin <=> ADP + FMN (R00549, EC 2.7.1.26). Catalysed by riboflavin kinase / FMN adenylyltransferase: LDL70_03155.
9) FMN <=> FAD. ATP + FMN <=> Diphosphate + FAD (R00161, EC 2.7.7.2). Catalysed by riboflavin kinase / FMN adenylyltransferase: LDL70_03155.

Reaction sequence 61 (genes listed for only part of it):
1) Malonyl-[acyl-carrier protein] <=> Malonyl-[acp] methyl ester. Reaction R09543. No gene is listed for this step.
2) Malonyl-[acp] methyl ester <=> 3-Ketoglutaryl-[acp] methyl ester. Malonyl-[acp] methyl ester + Malonyl-[acyl-carrier protein] <=> 3-Ketoglutaryl-[acp] methyl ester + CO2 + Acyl-carrier protein (R10115, EC 2.3.1.179, 2.3.1.41). Catalysed by 3-oxoacyl-[acyl-carrier-protein] synthase I: fabB; 3-oxoacyl-[acyl-carrier-protein] synthase II: fabF, LDL70_08880, LDL70_08885.
3) 3-Ketoglutaryl-[acp] methyl ester <=> 3-Hydroxyglutaryl-[acp] methyl ester. 3-Ketoglutaryl-[acp] methyl ester + NADPH + H+ <=> 3-Hydroxyglutaryl-[acp] methyl ester + NADP+ (R10116, EC 1.1.1.100). Catalysed by 3-oxoacyl-[acyl-carrier protein] reductase: LDL70_01500, LDL70_02975, fabG, LDL70_17460.
4) 3-Hydroxyglutaryl-[acp] methyl ester <=> Enoylglutaryl-[acp] methyl ester. 3-Hydroxyglutaryl-[acp] methyl ester <=> Enoylglutaryl-[acp] methyl ester + H2O (R10117, EC 4.2.1.59). Catalysed by 3-hydroxyacyl-[acyl-carrier-protein] dehydratase: fabZ.
5) Enoylglutaryl-[acp] methyl ester <=> Glutaryl-[acp] methyl ester. Enoylglutaryl-[acp] methyl ester + NADPH + H+ <=> Glutaryl-[acp] methyl ester + NADP+ (R10118, EC 1.3.1.10). Catalysed by enoyl-[acyl-carrier protein] reductase I: fabI.
6) Glutaryl-[acp] methyl ester <=> 3-Ketopimeloyl-[acp] methyl ester. Glutaryl-[acp] methyl ester + Malonyl-[acyl-carrier protein] <=> 3-Ketopimeloyl-[acp] methyl ester + CO2 + Acyl-carrier protein (R10119, EC 2.3.1.179, 2.3.1.41). Catalysed by 3-oxoacyl-[acyl-carrier-protein] synthase I: fabB; 3-oxoacyl-[acyl-carrier-protein] synthase II: fabF, LDL70_08880, LDL70_08885.
7) 3-Ketopimeloyl-[acp] methyl ester <=> 3-Hydroxypimeloyl-[acp] methyl ester. 3-Ketopimeloyl-[acp] methyl ester + NADPH + H+ <=> 3-Hydroxypimeloyl-[acp] methyl ester + NADP+ (R10120, EC 1.1.1.100). Catalysed by 3-oxoacyl-[acyl-carrier protein] reductase: LDL70_01500, LDL70_02975, fabG, LDL70_17460.
8) 3-Hydroxypimeloyl-[acp] methyl ester <=> Enoylpimeloyl-[acp] methyl ester. 3-Hydroxypimeloyl-[acp] methyl ester <=> Enoylpimeloyl-[acp] methyl ester + H2O (R10121, EC 4.2.1.59). Catalysed by 3-hydroxyacyl-[acyl-carrier-protein] dehydratase: fabZ.
9) Enoylpimeloyl-[acp] methyl ester <=> Pimeloyl-[acyl-carrier protein] methyl ester. Enoylpimeloyl-[acp] methyl ester + NADPH + H+ <=> Pimeloyl-[acyl-carrier protein] methyl ester + NADP+ (R10122, EC 1.3.1.10). Catalysed by enoyl-[acyl-carrier protein] reductase I: fabI.
10) Pimeloyl-[acyl-carrier protein] methyl ester <=> Pimeloyl-[acyl-carrier protein]. Reaction R09725. No gene is listed for this step.

Reaction sequence 62 (genes listed for only part of it):
1) D-Glyceraldehyde 3-phosphate + Pyruvate <=> 1-Deoxy-D-xylulose 5-phosphate. Pyruvate + D-Glyceraldehyde 3-phosphate <=> 1-Deoxy-D-xylulose 5-phosphate + CO2 (R05636, EC 2.2.1.7). Catalysed by 1-deoxy-D-xylulose-5-phosphate synthase: dxs (LDL70_03600).
2) 1-Deoxy-D-xylulose 5-phosphate <=> 2-C-Methyl-D-erythritol 4-phosphate. Reaction R05688. No gene is listed for this step.
3) 2-C-Methyl-D-erythritol 4-phosphate <=> 4-(Cytidine 5'-diphospho)-2-C-methyl-D-erythritol. 2-C-Methyl-D-erythritol 4-phosphate + CTP <=> 4-(Cytidine 5'-diphospho)-2-C-methyl-D-erythritol + Diphosphate (R05633, EC 2.7.7.60). Catalysed by 2-C-methyl-D-erythritol 4-phosphate cytidylyltransferase / 2-C-methyl-D-erythritol 2,4-cyclodiphosphate synthase: LDL70_06115.
4) 4-(Cytidine 5'-diphospho)-2-C-methyl-D-erythritol <=> 2-Phospho-4-(cytidine 5'-diphospho)-2-C-methyl-D-erythritol. 4-(Cytidine 5'-diphospho)-2-C-methyl-D-erythritol + ATP <=> 2-Phospho-4-(cytidine 5'-diphospho)-2-C-methyl-D-erythritol + ADP (R05634, EC 2.7.1.148). Catalysed by 4-diphosphocytidyl-2-C-methyl-D-erythritol kinase: LDL70_02830.
5) 2-Phospho-4-(cytidine 5'-diphospho)-2-C-methyl-D-erythritol <=> 2-C-Methyl-D-erythritol 2,4-cyclodiphosphate. 2-Phospho-4-(cytidine 5'-diphospho)-2-C-methyl-D-erythritol <=> 2-C-Methyl-D-erythritol 2,4-cyclodiphosphate + CMP (R05637, EC 4.6.1.12). Catalysed by 2-C-methyl-D-erythritol 4-phosphate cytidylyltransferase / 2-C-methyl-D-erythritol 2,4-cyclodiphosphate synthase: LDL70_06115.
6) 2-C-Methyl-D-erythritol 2,4-cyclodiphosphate <=> 1-Hydroxy-2-methyl-2-butenyl 4-diphosphate. 2-C-Methyl-D-erythritol 2,4-cyclodiphosphate + 2 Reduced ferredoxin <=> 1-Hydroxy-2-methyl-2-butenyl 4-diphosphate + H2O + 2 Oxidized ferredoxin (R08689, EC 1.17.7.1). Catalysed by (E)-4-hydroxy-3-methylbut-2-enyl-diphosphate synthase: ispG (LDL70_13520). Alternatively: 1-Hydroxy-2-methyl-2-butenyl 4-diphosphate + H2O + Oxidized flavodoxin <=> 2-C-Methyl-D-erythritol 2,4-cyclodiphosphate + Reduced flavodoxin (R10859, EC 1.17.7.3). Catalysed by (E)-4-hydroxy-3-methylbut-2-enyl-diphosphate synthase: ispG.
7) 1-Hydroxy-2-methyl-2-butenyl 4-diphosphate <=> Isopentenyl diphosphate. 1-Hydroxy-2-methyl-2-butenyl 4-diphosphate + 2 Reduced ferredoxin + 2 H+ <=> Isopentenyl diphosphate + 2 Oxidized ferredoxin + H2O (R05884, EC 1.17.7.4). Catalysed by 4-hydroxy-3-methylbut-2-en-1-yl diphosphate reductase: ispH (LDL70_03670).
8) Isopentenyl diphosphate <=> Dimethylallyl diphosphate. Reaction R01123. No gene is listed for this step.

Reaction sequence 63:
1) L-Glutamine <=> Carbamoyl phosphate. 2 ATP + L-Glutamine + HCO3- + H2O <=> 2 ADP + Orthophosphate + L-Glutamate + Carbamoyl phosphate (R00575, EC 6.3.5.5). Catalysed by carbamoyl-phosphate synthase large subunit: carB (LDL70_10385); carbamoyl-phosphate synthase small subunit: carA (LDL70_10375).
2) Carbamoyl phosphate <=> N-Carbamoyl-L-aspartate. Carbamoyl phosphate + L-Aspartate <=> Orthophosphate + N-Carbamoyl-L-aspartate (R01397, EC 2.1.3.2). Catalysed by aspartate carbamoyltransferase catalytic subunit: LDL70_06395.
3) N-Carbamoyl-L-aspartate <=> (S)-Dihydroorotate. (S)-Dihydroorotate + H2O <=> N-Carbamoyl-L-aspartate (R01993, EC 3.5.2.3). Catalysed by dihydroorotase: LDL70_04505, LDL70_06390, LDL70_12695.
4) (S)-Dihydroorotate <=> Orotate. (S)-Dihydroorotate + Quinone <=> Orotate + Hydroquinone (R01868, EC 1.3.5.2). Catalysed by dihydroorotate dehydrogenase: LDL70_02875.
5) Orotate + 5-Phospho-alpha-D-ribose 1-diphosphate <=> Orotidine 5'-phosphate. Orotidine 5'-phosphate + Diphosphate <=> Orotate + 5-Phospho-alpha-D-ribose 1-diphosphate (R01870, EC 2.4.2.10). Catalysed by orotate phosphoribosyltransferase: pyrE (LDL70_04385).
6) Orotidine 5'-phosphate <=> UMP. Orotidine 5'-phosphate <=> UMP + CO2 (R00965, EC 4.1.1.23). Catalysed by orotidine-5'-phosphate decarboxylase: pyrF (LDL70_15390).

Reaction sequence 64 (genes listed for only part of it):
1) L-Glutamyl-tRNA(Glu) <=> (S)-4-Amino-5-oxopentanoate. Reaction R04109. No gene is listed for this step.
2) (S)-4-Amino-5-oxopentanoate <=> 5-Aminolevulinate. Reaction R02272. No gene is listed for this step.
3) 5-Aminolevulinate <=> Porphobilinogen. Reaction R00036 (hemB), as in step 4 of reaction sequence 59.
4) Porphobilinogen <=> Hydroxymethylbilane. Reaction R00084 (hemC), as in step 5 of reaction sequence 59.
5) Hydroxymethylbilane <=> Uroporphyrinogen III. Reaction R03165 (LDL70_14670), as in step 6 of reaction sequence 59.
6) Uroporphyrinogen III <=> Precorrin 2. 2 S-Adenosyl-L-methionine + Uroporphyrinogen III <=> 2 S-Adenosyl-L-homocysteine + Precorrin 2 (R03194, EC 2.1.1.107). Catalysed by uroporphyrin-III C-methyltransferase / precorrin-2 dehydrogenase / sirohydrochlorin ferrochelatase: cysG (LDL70_00810).
7) Precorrin 2 <=> Sirohydrochlorin. Precorrin 2 + NAD+ <=> Sirohydrochlorin + NADH + H+ (R03947, EC 1.3.1.76). Catalysed by uroporphyrin-III C-methyltransferase / precorrin-2 dehydrogenase / sirohydrochlorin ferrochelatase: cysG.
8) Sirohydrochlorin <=> Siroheme. Siroheme + 2 H+ <=> Fe2+ + Sirohydrochlorin (R02864, EC 4.99.1.4). Catalysed by uroporphyrin-III C-methyltransferase / precorrin-2 dehydrogenase / sirohydrochlorin ferrochelatase: cysG.

Reaction sequence 65 (genes listed for only part of it):
1) L-Lysine <=> D-Lysine. Reaction R00460. No gene is listed for this step.
2) D-Lysine <=> 6-Amino-2-oxohexanoate (R13034). Catalysed by D-lysine oxidase: LDL70_16515.
3) 6-Amino-2-oxohexanoate <=> Delta1-Piperideine-2-carboxylate. 6-Amino-2-oxohexanoate <=> Delta1-Piperideine-2-carboxylate + H2O (R04175). Non-enzymatic.
4) Delta1-Piperideine-2-carboxylate <=> L-Pipecolate. L-Pipecolate + NADP+ <=> Delta1-Piperideine-2-carboxylate + NADPH + H+ (R02203, EC 1.5.1.21). Catalysed by delta1-piperideine-2-carboxylate reductase: LDL70_00515.
5) L-Pipecolate <=> (S)-2,3,4,5-Tetrahydropyridine-2-carboxylate. (S)-2,3,4,5-Tetrahydropyridine-2-carboxylate <=> L-Pipecolate (R08414). Catalysed by L-pipecolate oxidase: LDL70_10980.
6) (S)-2,3,4,5-Tetrahydropyridine-2-carboxylate <=> L-2-Aminoadipate 6-semialdehyde. Reaction R02317. No gene is listed for this step.
7) L-2-Aminoadipate 6-semialdehyde <=> L-2-Aminoadipate (R13037). Catalysed by L-aminoadipate-semialdehyde dehydrogenase: LDL70_10995.
8) L-2-Aminoadipate <=> 2-Oxoadipate. Reaction R01939. No gene is listed for this step.
9) 2-Oxoadipate <=> (R)-2-Hydroxyglutarate. 2-Oxoadipate + Oxygen <=> (R)-2-Hydroxyglutarate + CO2 (R13011, EC 1.13.11.93). Catalysed by 2-oxoadipate dioxygenase/decarboxylase: LDL70_10990.
10) (R)-2-Hydroxyglutarate <=> 2-Oxoglutarate (R13036, EC 1.1.-.-). Catalysed by (R)-2-hydroxyglutarate dehydrogenase: LDL70_01105.
11) 2-Oxoglutarate <=> Succinate. Reaction R12216. No gene is listed for this step.

Reaction sequence 66 (genes listed for only part of it):
1) Chorismate <=> 4-Hydroxybenzoate. Reaction R01302. No gene is listed for this step.
2) 4-Hydroxybenzoate + all-trans-Polyprenyl diphosphate <=> 4-Hydroxy-3-polyprenylbenzoate. all-trans-Polyprenyl diphosphate + 4-Hydroxybenzoate <=> 4-Hydroxy-3-polyprenylbenzoate + Diphosphate (R05000, EC 2.5.1.39). Catalysed by 4-hydroxybenzoate polyprenyltransferase: ubiA (LDL70_03525).
3) 4-Hydroxy-3-polyprenylbenzoate <=> 2-Polyprenylphenol. Reaction R04985. No gene is listed for this step.
4) 2-Polyprenylphenol <=> 2-Polyprenyl-6-hydroxyphenol. Reaction R08768. No gene is listed for this step.
5) 2-Polyprenyl-6-hydroxyphenol <=> 2-Polyprenyl-6-methoxyphenol. 2-Polyprenyl-6-hydroxyphenol + S-Adenosyl-L-methionine <=> 2-Polyprenyl-6-methoxyphenol + S-Adenosyl-L-homocysteine (R08769, EC 2.1.1.222). Catalysed by 2-polyprenyl-6-hydroxyphenyl methylase / 3-demethylubiquinone-9 3-methyltransferase: ubiG (LDL70_12855).
6) 2-Polyprenyl-6-methoxyphenol <=> 2-Methoxy-6-all-trans-polyprenyl-1,4-benzoquinol. 2-Polyprenyl-6-methoxyphenol + Oxygen <=> 2-Methoxy-6-all-trans-polyprenyl-1,4-benzoquinol + H2O (R12658, EC 1.14.13.-). Catalysed by 2-octaprenyl-6-methoxyphenol hydroxylase: LDL70_06575, LDL70_14755.
7) 2-Methoxy-6-all-trans-polyprenyl-1,4-benzoquinol <=> 5-Methoxy-2-methyl-3-(all-trans-polyprenyl)benzene-1,4-diol. S-Adenosyl-L-methionine + 2-Methoxy-6-all-trans-polyprenyl-1,4-benzoquinol <=> S-Adenosyl-L-homocysteine + 5-Methoxy-2-methyl-3-(all-trans-polyprenyl)benzene-1,4-diol (R09737, EC 2.1.1.201). Catalysed by demethylmenaquinone methyltransferase / 2-methoxy-6-polyprenyl-1,4-benzoquinol methylase: ubiE (LDL70_12140).
8) 5-Methoxy-2-methyl-3-(all-trans-polyprenyl)benzene-1,4-diol <=> 3-Demethylubiquinol. Reaction R12067. No gene is listed for this step.
9) 3-Demethylubiquinol <=> Ubiquinol. S-Adenosyl-L-methionine + 3-Demethylubiquinol <=> S-Adenosyl-L-homocysteine + Ubiquinol (R12657, EC 2.1.1.64). Catalysed by 2-polyprenyl-6-hydroxyphenyl methylase / 3-demethylubiquinone-9 3-methyltransferase: ubiG.

Reaction sequence 67 (genes listed for only part of it):
1) D-Erythrose 4-phosphate <=> 4-Phospho-D-erythronate. Reaction R01825. No gene is listed for this step.
2) 4-Phospho-D-erythronate <=> 2-Oxo-3-hydroxy-4-phosphobutanoate. Reaction R04210. No gene is listed for this step.
3) 2-Oxo-3-hydroxy-4-phosphobutanoate <=> O-Phospho-4-hydroxy-L-threonine. O-Phospho-4-hydroxy-L-threonine + 2-Oxoglutarate <=> 2-Oxo-3-hydroxy-4-phosphobutanoate + L-Glutamate (R05085, EC 2.6.1.52). Catalysed by phosphoserine aminotransferase: LDL70_13100.
4) O-Phospho-4-hydroxy-L-threonine <=> 2-Amino-3-oxo-4-phosphonooxybutyrate. O-Phospho-4-hydroxy-L-threonine + NAD+ <=> 2-Amino-3-oxo-4-phosphonooxybutyrate + NADH + H+ (R05681, EC 1.1.1.262). Catalysed by 4-hydroxythreonine-4-phosphate dehydrogenase: pdxA (LDL70_04705).
5) 2-Amino-3-oxo-4-phosphonooxybutyrate <=> 3-Amino-2-oxopropyl phosphate. 2-Amino-3-oxo-4-phosphonooxybutyrate <=> 3-Amino-2-oxopropyl phosphate + CO2 (R07406, EC 1.1.1.262). Catalysed by 4-hydroxythreonine-4-phosphate dehydrogenase: pdxA.
6) 3-Amino-2-oxopropyl phosphate <=> Pyridoxine phosphate. 3-Amino-2-oxopropyl phosphate + 1-Deoxy-D-xylulose 5-phosphate <=> Pyridoxine phosphate + Orthophosphate + 2 H2O (R05838, EC 2.6.99.2). Catalysed by pyridoxine 5-phosphate synthase: LDL70_09850.
7) Pyridoxine phosphate <=> Pyridoxal phosphate. Pyridoxine phosphate + Oxygen <=> Hydrogen peroxide + Pyridoxal phosphate (R00278, EC 1.4.3.5). Catalysed by pyridoxamine 5'-phosphate oxidase: pdxH (LDL70_03530).

Reaction sequence 68 (genes listed for only part of it):
1) Xanthine <=> Urate. Reaction R02103 (xdhA, xdhB), as in step 7 of reaction sequence 20.
2) Urate <=> 5-Hydroxyisourate. Urate + NADH + H+ + Oxygen <=> 5-Hydroxyisourate + NAD+ + H2O (R09514, EC 1.14.13.113). Catalysed by FAD-dependent urate hydroxylase: LDL70_01995.
3) 5-Hydroxyisourate <=> 5-Hydroxy-2-oxo-4-ureido-2,5-dihydro-1H-imidazole-5-carboxylate. 5-Hydroxyisourate + H2O <=> 5-Hydroxy-2-oxo-4-ureido-2,5-dihydro-1H-imidazole-5-carboxylate (R06601, EC 3.5.2.17). Catalysed by 5-hydroxyisourate hydrolase: uraH (LDL70_03830).
4) 5-Hydroxy-2-oxo-4-ureido-2,5-dihydro-1H-imidazole-5-carboxylate <=> (S)-Allantoin. 5-Hydroxy-2-oxo-4-ureido-2,5-dihydro-1H-imidazole-5-carboxylate <=> (S)-Allantoin + CO2 (R06604, EC 4.1.1.97). Catalysed by 2-oxo-4-hydroxy-4-carboxy-5-ureidoimidazoline decarboxylase: uraD (LDL70_03825).
5) (S)-Allantoin <=> Allantoate. (S)-Allantoin + H2O <=> Allantoate (R02425, EC 3.5.2.5). Catalysed by allantoinase: LDL70_05745; allantoinase: puuE (LDL70_03805).
6) Allantoate <=> Urea. Reaction R02422. No gene is listed for this step.

Reaction sequence 69:
1) Sulfate <=> Adenylyl sulfate. ATP + Sulfate <=> Diphosphate + Adenylyl sulfate (R00529, EC 2.7.7.4). Catalysed by bifunctional enzyme CysN/CysC: cysN (LDL70_00870); sulfate adenylyltransferase subunit 2: cysD (LDL70_00865).
2) Adenylyl sulfate <=> 3'-Phosphoadenylyl sulfate. ATP + Adenylyl sulfate <=> ADP + 3'-Phosphoadenylyl sulfate (R00509, EC 2.7.1.25). Catalysed by bifunctional enzyme CysN/CysC: cysN.
3) 3'-Phosphoadenylyl sulfate <=> Sulfite. Thioredoxin + 3'-Phosphoadenylyl sulfate <=> Thioredoxin disulfide + Sulfite + Adenosine 3',5'-bisphosphate (R02021, EC 1.8.4.8). Catalysed by phosphoadenosine phosphosulfate reductase: LDL70_00825.
4) Sulfite <=> Hydrogen sulfide. Hydrogen sulfide + 3 NADP+ + 3 H2O <=> Sulfite + 3 NADPH + 3 H+ (R00858, EC 1.8.1.2). Catalysed by sulfite reductase (NADPH) hemoprotein beta-component: LDL70_00820.

Reaction sequence 70:
1) Chorismate <=> Prephenate (R01715, EC 5.4.99.5). Catalysed by chorismate mutase: LDL70_13755.
2) Prephenate <=> Phenylpyruvate. Prephenate <=> Phenylpyruvate + H2O + CO2 (R01373, EC 4.2.1.51). Catalysed by prephenate dehydratase: LDL70_00085.
3) Phenylpyruvate <=> L-Phenylalanine. L-Phenylalanine + 2-Oxoglutarate <=> Phenylpyruvate + L-Glutamate (R00694, EC 2.6.1.1, 2.6.1.9). Catalysed by aspartate aminotransferase: LDL70_10400, LDL70_16645; histidinol-phosphate aminotransferase: hisC.

Reaction sequence 71 (genes listed for only part of it):
1) L-Glutamate <=> 4-Aminobutanoate. Reaction R00261. No gene is listed for this step.
2) 4-Aminobutanoate <=> Succinate semialdehyde. 4-Aminobutanoate + Pyruvate <=> Succinate semialdehyde + L-Alanine (R10178, EC 2.6.1.96). Catalysed by 4-aminobutyrate---pyruvate transaminase: LDL70_15900.
3) Succinate semialdehyde <=> Succinate. Succinate semialdehyde + NAD+ + H2O <=> Succinate + NADH + H+ (R00713, EC 1.2.1.16). Catalysed by succinate-semialdehyde dehydrogenase / glutarate-semialdehyde dehydrogenase: LDL70_08270, LDL70_08865. Alternatively: Succinate semialdehyde + NADP+ + H2O <=> Succinate + NADPH + H+ (R00714, EC 1.2.1.16, 1.2.1.79). Catalysed by succinate-semialdehyde dehydrogenase / glutarate-semialdehyde dehydrogenase: LDL70_08270, LDL70_08865.

Reaction sequence 72 (genes listed for only part of it):
1) D-Ribulose 5-phosphate <=> D-Arabinose 5-phosphate. D-Arabinose 5-phosphate <=> D-Ribulose 5-phosphate (R01530, EC 5.3.1.13). Catalysed by arabinose-5-phosphate isomerase: LDL70_11445.
2) D-Arabinose 5-phosphate <=> 3-Deoxy-D-manno-octulosonate 8-phosphate. 3-Deoxy-D-manno-octulosonate 8-phosphate + Orthophosphate <=> Phosphoenolpyruvate + D-Arabinose 5-phosphate + H2O (R03254, EC 2.5.1.55). Catalysed by 2-dehydro-3-deoxyphosphooctonate aldolase (KDO 8-P synthase): kdsA (LDL70_05845).
3) 3-Deoxy-D-manno-octulosonate 8-phosphate <=> 3-Deoxy-D-manno-octulosonate. Reaction R03350. No gene is listed for this step.
4) 3-Deoxy-D-manno-octulosonate <=> CMP-3-deoxy-D-manno-octulosonate. CTP + 3-Deoxy-D-manno-octulosonate <=> Diphosphate + CMP-3-deoxy-D-manno-octulosonate (R03351, EC 2.7.7.38). Catalysed by 3-deoxy-manno-octulosonate cytidylyltransferase (CMP-KDO synthetase): LDL70_00080.

Reaction sequence 73 (genes listed for only part of it):
1) L-Valine <=> 3-Methyl-2-oxobutanoic acid. Reaction R01214 (LDL70_09605), as in step 5 of reaction sequence 4.
2) 3-Methyl-2-oxobutanoic acid <=> 2-Dehydropantoate. 5,10-Methylenetetrahydrofolate + 3-Methyl-2-oxobutanoic acid + H2O <=> Tetrahydrofolate + 2-Dehydropantoate (R01226, EC 2.1.2.11). Catalysed by 3-methyl-2-oxobutanoate hydroxymethyltransferase: panB (LDL70_04485).
3) 2-Dehydropantoate <=> (R)-Pantoate. Reaction R02472. No gene is listed for this step.
4) New starting compound: L-Aspartate <=> beta-Alanine. Reaction R00489. No gene is listed for this step.
5) (R)-Pantoate + beta-Alanine <=> Pantothenate. ATP + (R)-Pantoate + beta-Alanine <=> AMP + Diphosphate + Pantothenate (R02473, EC 6.3.2.1). Catalysed by pantoate--beta-alanine ligase: panC (LDL70_04475).

Reaction sequence 74 (genes listed for only part of it):
1) Pyruvate <=> (R)-2-Methylmalate. Reaction R07399. No gene is listed for this step.
2) (R)-2-Methylmalate <=> 2-Methylmaleate. (R)-2-Methylmalate <=> 2-Methylmaleate + H2O (R03896, EC 4.2.1.35). Catalysed by 3-isopropylmalate/(R)-2-methylmalate dehydratase large subunit: leuC; 3-isopropylmalate/(R)-2-methylmalate dehydratase small subunit: leuD.
3) 2-Methylmaleate <=> D-erythro-3-Methylmalate. 2-Methylmaleate + H2O <=> D-erythro-3-Methylmalate (R03898, EC 4.2.1.35). Catalysed by 3-isopropylmalate/(R)-2-methylmalate dehydratase large subunit: leuC; 3-isopropylmalate/(R)-2-methylmalate dehydratase small subunit: leuD.
4) D-erythro-3-Methylmalate <=> 2-Oxobutanoate. 2-Oxobutanoate + CO2 + NADH + H+ <=> D-erythro-3-Methylmalate + NAD+ (R00994, EC 1.1.1.85). Catalysed by 3-isopropylmalate dehydrogenase: leuB.

Reaction sequence 75 (genes listed for only part of it):
1) Hydroxyproline <=> cis-4-Hydroxy-D-proline (R03296, EC 5.1.1.8). Catalysed by 4-hydroxyproline epimerase: LDL70_13595.
2) cis-4-Hydroxy-D-proline <=> 1-Pyrroline-4-hydroxy-2-carboxylate. Reaction R11428. No gene is listed for this step.
3) 1-Pyrroline-4-hydroxy-2-carboxylate <=> 2,5-Dioxopentanoate. 1-Pyrroline-4-hydroxy-2-carboxylate + H2O <=> 2,5-Dioxopentanoate + Ammonia (R02280, EC 3.5.4.22). Catalysed by 1-pyrroline-4-hydroxy-2-carboxylate deaminase: LDL70_13605.
4) 2,5-Dioxopentanoate <=> 2-Oxoglutarate. 2,5-Dioxopentanoate + NADP+ + H2O <=> 2-Oxoglutarate + NADPH + H+ (R00264, EC 1.2.1.3). Catalysed by aldehyde dehydrogenase (NAD+): LDL70_01495, LDL70_17205, LDL70_17330.

Reaction sequence 76 (genes listed for only part of it):
1) 1,6-Anhydro-N-acetyl-beta-muramate <=> N-Acetylmuramic acid 6-phosphate. ATP + 1,6-Anhydro-N-acetyl-beta-muramate + H2O <=> ADP + N-Acetylmuramic acid 6-phosphate (R12755, EC 2.7.1.170). Catalysed by anhydro-N-acetylmuramic acid kinase: LDL70_08570.
2) N-Acetylmuramic acid 6-phosphate <=> N-Acetylmuramate. Reaction R11785. No gene is listed for this step.
3) N-Acetylmuramate <=> N-Acetylmuramic acid alpha-1-phosphate. N-Acetylmuramate + ATP <=> N-Acetylmuramic acid alpha-1-phosphate + ADP (R11024, EC 2.7.1.221). Catalysed by N-acetylmuramate 1-kinase: tsaE (LDL70_15235).
4) N-Acetylmuramic acid alpha-1-phosphate <=> UDP-N-acetylmuramate. N-Acetylmuramic acid alpha-1-phosphate + UTP <=> UDP-N-acetylmuramate + Diphosphate (R11025, EC 2.7.7.99). Catalysed by N-acetyl-alpha-D-muramate 1-phosphate uridylyltransferase: LDL70_15240.

Reaction sequence 77 (genes listed for only part of it):
1) Dimethylallyl diphosphate + Isopentenyl diphosphate <=> Geranyl diphosphate. Dimethylallyl diphosphate + Isopentenyl diphosphate <=> Diphosphate + Geranyl diphosphate (R01658, EC 2.5.1.1). Catalysed by farnesyl diphosphate synthase: LDL70_13515.
2) Geranyl diphosphate + Isopentenyl diphosphate <=> trans,trans-Farnesyl diphosphate. Geranyl diphosphate + Isopentenyl diphosphate <=> Diphosphate + trans,trans-Farnesyl diphosphate (R02003, EC 2.5.1.10). Catalysed by farnesyl diphosphate synthase: LDL70_13515.
3) trans,trans-Farnesyl diphosphate + Isopentenyl diphosphate <=> Geranylgeranyl diphosphate. Reaction R02061. No gene is listed for this step.

Further reactions:
* 3-Hydroxypropionyl-CoA <=> Propenoyl-CoA. 3-Hydroxypropionyl-CoA <=> Propenoyl-CoA + H2O (R03045, EC 4.2.1.17). Catalysed by enoyl-CoA hydratase: LDL70_01485, LDL70_15730; 3-hydroxyacyl-CoA dehydrogenase / enoyl-CoA hydratase / 3-hydroxybutyryl-CoA epimerase: LDL70_02640.
* Pyruvate <=> Oxaloacetate. ATP + Pyruvate + HCO3- <=> ADP + Orthophosphate + Oxaloacetate (R00344, EC 6.4.1.1). Catalysed by pyruvate carboxylase: pyc (LDL70_13555).
* 2-Oxoglutarate <=> L-Glutamate. L-Glutamate + NADP+ + H2O <=> 2-Oxoglutarate + Ammonia + NADPH + H+ (R00248, EC 1.4.1.13, 1.4.1.4). Catalysed by glutamate dehydrogenase (NADP+): LDL70_08125; glutamate synthase (NADPH) large chain: gltB (LDL70_11475); glutamate synthase (NADPH) small chain: LDL70_11470.
* 5'-Methylthioadenosine <=> 5-Methylthio-D-ribose. 5'-Methylthioadenosine + H2O <=> Adenine + 5-Methylthio-D-ribose (R01401, EC 3.2.2.9). Catalysed by adenosylhomocysteine nucleosidase: LDL70_03395.
* 5'-Methylthioadenosine <=> S-Methyl-5-thio-D-ribose 1-phosphate. 5'-Methylthioadenosine + Orthophosphate <=> Adenine + S-Methyl-5-thio-D-ribose 1-phosphate (R01402, EC 2.4.2.28). Catalysed by purine-nucleoside/S-methyl-5'-thioadenosine phosphorylase / adenosine deaminase: pgeF.
* Geranylgeranyl diphosphate <=> Prephytoene diphosphate. 2 Geranylgeranyl diphosphate <=> Diphosphate + Prephytoene diphosphate (R02065, EC 2.5.1.32). Catalysed by 15-cis-phytoene synthase: LDL70_08725.
* Prephytoene diphosphate <=> 15-cis-Phytoene. Prephytoene diphosphate <=> Diphosphate + 15-cis-Phytoene (R04218, EC 2.5.1.32). Catalysed by 15-cis-phytoene synthase: LDL70_08725.
* Phosphoenolpyruvate <=> Pyruvate. ATP + Pyruvate <=> ADP + Phosphoenolpyruvate (R00200, EC 2.7.1.40). Catalysed by pyruvate kinase: pyk (LDL70_13470), pyk (LDL70_17880).
* (5S,6S)-6-Amino-5-hydroxycyclohexa-1,3-diene-1-carboxylate <=> (1R,6S)-6-Amino-5-oxocyclohex-2-ene-1-carboxylate (R09707, EC 5.3.3.17). Catalysed by trans-2,3-dihydro-3-hydroxyanthranilate isomerase: LDL70_09800.
* 5-Oxopentanoate <=> Glutarate. 5-Oxopentanoate + NAD+ + H2O <=> Glutarate + NADH + H+ (R02401, EC 1.2.1.20). Catalysed by succinate-semialdehyde dehydrogenase / glutarate-semialdehyde dehydrogenase: LDL70_08270, LDL70_08865.
* Glutarate <=> Glutaryl-CoA. Glutarate + Succinyl-CoA <=> Glutaryl-CoA + Succinate (R13035, EC 2.8.3.-). Catalysed by glutaryl-CoA transferase: LDL70_16405.
* Glutaryl-CoA <=> Crotonoyl-CoA. Glutaryl-CoA + Electron-transferring flavoprotein <=> Crotonoyl-CoA + Reduced electron-transferring flavoprotein + CO2 (R02488, EC 1.3.8.6). Catalysed by glutaryl-CoA dehydrogenase: LDL70_16400.
* (1R,6R)-6-Hydroxy-2-succinylcyclohexa-2,4-diene-1-carboxylate <=> 2-Succinylbenzoate. 2-Succinylbenzoate + H2O <=> (1R,6R)-6-Hydroxy-2-succinylcyclohexa-2,4-diene-1-carboxylate (R04031, EC 4.2.1.113). Catalysed by o-succinylbenzoate synthase: menC (LDL70_15830).
* Hydrogenobyrinate a,c diamide <=> Cob(II)yrinate a,c diamide. Hydrogenobyrinate a,c diamide + Cobalt ion + ATP + H2O <=> Cob(II)yrinate a,c diamide + Orthophosphate + ADP + H+ (R05227, EC 6.6.1.2). Catalysed by cobaltochelatase CobS: cobS (LDL70_14850); cobaltochelatase CobT: cobT (LDL70_14855).
* Hydroxypyruvate <=> D-Glycerate. D-Glycerate + NAD+ <=> Hydroxypyruvate + NADH + H+ (R01388, EC 1.1.1.26, 1.1.1.81). Catalysed by glyoxylate reductase: LDL70_15640; glyoxylate/hydroxypyruvate reductase: LDL70_00040.
* D-Glycerate <=> 2-Phospho-D-glycerate. D-Glycerate + ATP <=> 2-Phospho-D-glycerate + ADP (R08572, EC 2.7.1.165). Catalysed by glycerate 2-kinase: LDL70_07165; glycerate 2-kinase: LDL70_16495.
* 2-Phosphoglycolate <=> Glycolate. 2-Phosphoglycolate + H2O <=> Glycolate + Orthophosphate (R01334, EC 3.1.3.18). Catalysed by phosphoglycolate phosphatase: LDL70_01055, LDL70_05610, LDL70_09015.
* Hydroxypyruvate <=> D-Glycerate. D-Glycerate + NADP+ <=> Hydroxypyruvate + NADPH + H+ (R01392, EC 1.1.1.79, 1.1.1.81). Catalysed by glyoxylate/hydroxypyruvate reductase: LDL70_00040.

This pathway is Metabolic pathways - Pseudochrobactrum sp. XF203.
KEGG pathway psxf01100
